Pathway: Glycolysis / Gluconeogenesis - Chlamydia psittaci 01DC11
KEGG pathway chs00010
Organism: Chlamydia psittaci 01DC11 (Prokaryotes > Bacteria > Chlamydiota > Chlamydia)
Derived from the reference map by orthology, which does not show that the pathway is active here.
Class: Metabolism > Carbohydrate metabolism

Glycolysis, core module involving three-carbon compounds (module M00002, complete in this genome):
(1) Glycerone phosphate <=> D-Glyceraldehyde 3-phosphate. D-Glyceraldehyde 3-phosphate <=> Glycerone phosphate (R01015, EC 5.3.1.1). Catalysed by triosephosphate isomerase (TIM): tpiA (CPS0A_0346).
(2) D-Glyceraldehyde 3-phosphate <=> 3-Phospho-D-glyceroyl phosphate. D-Glyceraldehyde 3-phosphate + Orthophosphate + NAD+ <=> 3-Phospho-D-glyceroyl phosphate + NADH + H+ (R01061, EC 1.2.1.12). Catalysed by glyceraldehyde 3-phosphate dehydrogenase (phosphorylating): gap (CPS0A_0133).
(3) 3-Phospho-D-glyceroyl phosphate <=> 3-Phospho-D-glycerate. ATP + 3-Phospho-D-glycerate <=> ADP + 3-Phospho-D-glyceroyl phosphate (R01512, EC 2.7.2.3). Catalysed by phosphoglycerate kinase: CPS0A_0075.
(4) 3-Phospho-D-glycerate <=> 2-Phospho-D-glycerate. 2-Phospho-D-glycerate <=> 3-Phospho-D-glycerate (R01518, EC 5.4.2.11). Catalysed by 2,3-bisphosphoglycerate-dependent phosphoglycerate mutase: CPS0A_0980.
(5) 2-Phospho-D-glycerate <=> Phosphoenolpyruvate. 2-Phospho-D-glycerate <=> Phosphoenolpyruvate + H2O (R00658, EC 4.2.1.11). Catalysed by enolase 1/2/3: eno (CPS0A_1043).
(6) Phosphoenolpyruvate => Pyruvate. ATP + Pyruvate <=> ADP + Phosphoenolpyruvate (R00200, EC 2.7.1.40). Catalysed by pyruvate kinase: pyk (CPS0A_0736).

Pyruvate oxidation, pyruvate => acetyl-CoA (module M00307, complete in this genome):
(1) Pyruvate + Thiamin diphosphate => 2-(alpha-Hydroxyethyl)thiamine diphosphate. Pyruvate + Thiamin diphosphate <=> 2-(alpha-Hydroxyethyl)thiamine diphosphate + CO2 (R00014, EC 1.2.4.1). Catalysed by pyruvate dehydrogenase E1 component subunit alpha: pdhA (CPS0A_0525); pyruvate dehydrogenase E1 component subunit beta: CPS0A_0524.
(2) 2-(alpha-Hydroxyethyl)thiamine diphosphate + Enzyme N6-(lipoyl)lysine <=> [Dihydrolipoyllysine-residue acetyltransferase] S-acetyldihydrolipoyllysine + Thiamin diphosphate (R03270, EC 1.2.4.1). Catalysed by pyruvate dehydrogenase E1 component subunit alpha: pdhA; pyruvate dehydrogenase E1 component subunit beta: CPS0A_0524.
(3) [Dihydrolipoyllysine-residue acetyltransferase] S-acetyldihydrolipoyllysine <=> Acetyl-CoA + Enzyme N6-(dihydrolipoyl)lysine. Acetyl-CoA + Enzyme N6-(dihydrolipoyl)lysine <=> CoA + [Dihydrolipoyllysine-residue acetyltransferase] S-acetyldihydrolipoyllysine (R02569, EC 2.3.1.12). Catalysed by pyruvate dehydrogenase E2 component (dihydrolipoyllysine-residue acetyltransferase): CPS0A_0523.
- Alternative to steps 1-3: Pyruvate => Acetyl-CoA. Pyruvate + CoA + NAD+ <=> Acetyl-CoA + CO2 + NADH + H+ (R00209, EC 1.2.1.104). Catalysed by pyruvate dehydrogenase E1 component subunit alpha: pdhA; pyruvate dehydrogenase E1 component subunit beta: CPS0A_0524; dihydrolipoyl dehydrogenase: lpdA (CPS0A_1012); pyruvate dehydrogenase E2 component (dihydrolipoyllysine-residue acetyltransferase): CPS0A_0523.
(4) Enzyme N6-(dihydrolipoyl)lysine <=> Enzyme N6-(lipoyl)lysine. Enzyme N6-(dihydrolipoyl)lysine + NAD+ <=> Enzyme N6-(lipoyl)lysine + NADH + H+ (R07618, EC 1.8.1.4). Catalysed by dihydrolipoyl dehydrogenase: lpdA.

Glycolysis (Embden-Meyerhof pathway), glucose => pyruvate (module M00001, partly present):
(1) alpha-D-Glucose => alpha-D-Glucose 6-phosphate. Reaction R01786 or R02189 or R09085. No gene is listed for this step.
(2) alpha-D-Glucose 6-phosphate <=> D-Fructose 6-phosphate (R13199, EC 5.3.1.9). Catalysed by glucose-6-phosphate isomerase: CPS0A_0799.
(3) D-Fructose 6-phosphate => D-Fructose 1,6-bisphosphate. ATP + D-Fructose 6-phosphate <=> ADP + D-Fructose 1,6-bisphosphate (R00756, EC 2.7.1.11). Catalysed by 6-phosphofructokinase 1: CPS0A_0658.
(4) D-Fructose 1,6-bisphosphate <=> Glycerone phosphate + D-Glyceraldehyde 3-phosphate (R01068, EC 4.1.2.13). Catalysed by fructose-bisphosphate aldolase, class I: CPS0A_0547.
(5) Glycerone phosphate <=> D-Glyceraldehyde 3-phosphate. Reaction R01015 (tpiA), as in step 1 of module M00002.
(6) D-Glyceraldehyde 3-phosphate <=> 3-Phospho-D-glyceroyl phosphate. Reaction R01061 (gap), as in step 2 of module M00002.
(7) 3-Phospho-D-glyceroyl phosphate <=> 3-Phospho-D-glycerate. Reaction R01512 (CPS0A_0075), as in step 3 of module M00002.
(8) 3-Phospho-D-glycerate <=> 2-Phospho-D-glycerate. Reaction R01518 (CPS0A_0980), as in step 4 of module M00002.
(9) 2-Phospho-D-glycerate <=> Phosphoenolpyruvate. Reaction R00658 (eno), as in step 5 of module M00002.
(10) Phosphoenolpyruvate => Pyruvate. Reaction R00200 (pyk), as in step 6 of module M00002.

Gluconeogenesis, oxaloacetate => fructose-6P (module M00003, partly present):
(1) Oxaloacetate => Phosphoenolpyruvate. GTP + Oxaloacetate <=> GDP + Phosphoenolpyruvate + CO2 (R00431, EC 4.1.1.32). Catalysed by phosphoenolpyruvate carboxykinase (GTP): CPS0A_0993. Alternatively: ITP + Oxaloacetate <=> IDP + Phosphoenolpyruvate + CO2 (R00726, EC 4.1.1.32). Catalysed by phosphoenolpyruvate carboxykinase (GTP): CPS0A_0993.
(2) Phosphoenolpyruvate <=> 2-Phospho-D-glycerate. Reaction R00658 (eno), as in step 5 of module M00002.
(3) 2-Phospho-D-glycerate <=> 3-Phospho-D-glycerate. Reaction R01518 (CPS0A_0980), as in step 4 of module M00002.
(4) 3-Phospho-D-glycerate <=> 3-Phospho-D-glyceroyl phosphate. Reaction R01512 (CPS0A_0075), as in step 3 of module M00002.
(5) 3-Phospho-D-glyceroyl phosphate <=> D-Glyceraldehyde 3-phosphate. Reaction R01061 (gap), as in step 2 of module M00002.
(6) D-Glyceraldehyde 3-phosphate <=> Glycerone phosphate. Reaction R01015 (tpiA), as in step 1 of module M00002.
(7) Glycerone phosphate + D-Glyceraldehyde 3-phosphate <=> D-Fructose 1,6-bisphosphate. Reaction R01068 (CPS0A_0547), as in step 4 of module M00001.
(8) D-Fructose 1,6-bisphosphate => D-Fructose 6-phosphate. Reaction R00762. No gene is listed for this step.

Further reactions:
- alpha-D-Glucose 6-phosphate <=> beta-D-Glucose 6-phosphate (R02739, EC 5.3.1.9). Catalysed by glucose-6-phosphate isomerase: CPS0A_0799.
- alpha-D-Glucose 6-phosphate <=> beta-D-Fructose 6-phosphate (R02740, EC 5.3.1.9). Catalysed by glucose-6-phosphate isomerase: CPS0A_0799.
- D-Fructose 6-phosphate <=> D-Fructose 1,6-bisphosphate. Diphosphate + D-Fructose 6-phosphate <=> Orthophosphate + D-Fructose 1,6-bisphosphate (R00764, EC 2.7.1.90). Catalysed by diphosphate-dependent phosphofructokinase: CPS0A_0660.

Modules complete in this genome:
- Glycolysis, core module involving three-carbon compounds (M00002)
- Pyruvate oxidation, pyruvate => acetyl-CoA (M00307)
